. (ModelSEED/MicrobiomeNotebooks): Glycine, serine and threonine metabolism
Organism: Bacteroides uniformis ATCC 8492
23 reactions and 24 genes.
The model file names no subsystems; reactions are grouped by the subsystem or pathway that their identifiers have in BiGG, VMH, KEGG or MetaCyc, so a group may be only a fragment of its pathway.

1. ATP:L-aspartate 4-phosphotransferase (rxn00337_c0), EC 2.7.2.4
   ATP + L-Aspartate ⇌ ADP + 4-Phospho-L-aspartate  (cytosol)
   Genes: DHPHOK_02040 or DHPHOK_07095 or DHPHOK_17095

2. L-Aspartate-4-semialdehyde:NADP+ oxidoreductase (phosphorylating) (rxn01643_c0), EC 1.2.1.11
   NADPH + H+ + 4-Phospho-L-aspartate → NADP + Phosphate + L-Aspartate4-semialdehyde  (cytosol)
   Genes: DHPHOK_02645

3. L-Homoserine:NAD+ oxidoreductase (rxn01301_c0), EC 1.1.1.3
   NAD + L-Homoserine ⇌ NADH + H+ + L-Aspartate4-semialdehyde  (cytosol)
   Genes: DHPHOK_07095

4. L-Homoserine:NADP+ oxidoreductase (rxn01302_c0), EC 1.1.1.3
   NADP + L-Homoserine ⇌ NADPH + H+ + L-Aspartate4-semialdehyde  (cytosol)
   Genes: DHPHOK_07095

5. ATP:(R)-glycerate 3-phosphotransferase (rxn01102_c0), EC 2.7.1.31
   ATP + Glycerate → ADP + H+ + 3-Phosphoglycerate  (cytosol)
   Genes: DHPHOK_12240

6. 3-Phospho-D-glycerate:NAD+ 2-oxidoreductase (rxn01101_c0), EC 1.1.1.95
   NAD + 3-Phosphoglycerate ⇌ NADH + H+ + 3-Phosphonooxypyruvate  (cytosol)
   Genes: DHPHOK_12210 or DHPHOK_12590

7. 3-Phosphoserine:2-oxoglutarate aminotransferase (rxn02914_c0), EC 2.6.1.52
   2-Oxoglutarate + phosphoserine ⇌ L-Glutamate + 3-Phosphonooxypyruvate  (cytosol)
   Genes: DHPHOK_12205

8. O-phospho-L-serine phosphohydrolase (rxn00420_c0), EC 3.1.3.3
   H2O + phosphoserine → Phosphate + L-Serine  (cytosol)
   Genes: DHPHOK_15225

9. L-serine ammonia-lyase (rxn00165_c0), EC 4.2.1.13, 4.3.1.17, 4.3.1.19
   L-Serine → NH3 + Pyruvate  (cytosol)
   Genes: DHPHOK_17755 and DHPHOK_17755

10. 5,10-Methylenetetrahydrofolate:glycine hydroxymethyltransferase (rxn00692_c0), EC 2.1.2.1
   H2O + Glycine + 5-10-Methylenetetrahydrofolate ⇌ L-Serine + Tetrahydrofolate  (cytosol)
   Genes: DHPHOK_14385

11. L-Serine:glyoxylate aminotransferase (rxn00424_c0), EC 2.6.1.45
   Glyoxalate + L-Serine ⇌ Glycine + Hydroxypyruvate  (cytosol)
   Genes: DHPHOK_13415 or DHPHOK_13420

12. glycine:lipoylprotein oxidoreductase (decarboxylating and acceptor-aminomethylating) (rxn06377_c0), EC 1.4.4.2
   Glycine + H+ + Lipoylprotein → CO2 + S-Aminomethyldihydrolipoylprotein  (cytosol)
   Genes: DHPHOK_12300

13. S-aminomethyldihydrolipoylprotein:(6S)-tetrahydrofolate aminomethyltransferase (ammonia-forming) (rxn06600_c0), EC 2.1.2.10
   Tetrahydrofolate + S-Aminomethyldihydrolipoylprotein → NH3 + 5-10-Methylenetetrahydrofolate + Dihydrolipolprotein  (cytosol)
   Genes: DHPHOK_03480 and DHPHOK_10925

14. dihydrolipoylprotein:NAD+ oxidoreductase (rxn06493_c0), EC 1.8.1.4
   NAD + Dihydrolipolprotein ⇌ NADH + H+ + Lipoylprotein  (cytosol)
   Genes: DHPHOK_04760

15. L-threonine acetaldehyde-lyase (glycine-forming) (rxn00541_c0), EC 4.1.2.5
   L-Threonine ⇌ Glycine + Acetaldehyde  (cytosol)
   Genes: DHPHOK_09810

16. L-Allothreonine acetaldehyde-lyase (rxn04142_c0), EC 4.1.2.48, 4.1.2.49, 4.1.2.5
   L-Allothreonine ⇌ Glycine + Acetaldehyde  (cytosol)
   Genes: DHPHOK_09810

17. Acetyl-CoA:glycine C-acetyltransferase (rxn00274_c0), EC 2.3.1.29
   Acetyl-CoA + Glycine → CoA + L-2-Amino-acetoacetate  (cytosol)
   Genes: DHPHOK_17080

18. L-Threonine:NAD+ oxidoreductase (rxn01068_c0), EC 1.1.1.103
   NAD + L-Threonine ⇌ NADH + H+ + L-2-Amino-acetoacetate  (cytosol)
   Genes: DHPHOK_17075

19. D-Glycerate:NAD+ 2-oxidoreductase (rxn01011_c0), EC 1.1.1.26, 1.1.1.29, 1.1.1.81
   NAD + Glycerate ⇌ NADH + H+ + Hydroxypyruvate  (cytosol)
   Genes: DHPHOK_12590

20. L-serine hydro-lyase [adding 1-C-(indol-3-yl)glycerol 3-phosphate; L-tryptophan and glyceraldehyde-3-phosphate-forming] (rxn01964_c0), EC 4.2.1.20
   L-Serine + Indoleglycerol phosphate → H2O + L-Tryptophan + Glyceraldehyde3-phosphate  (cytosol)
   Genes: DHPHOK_16020 and DHPHOK_16050

21. O-phospho-L-homoserine phosphate-lyase (adding water;L-threonine-forming) (rxn01069_c0), EC 4.2.3.1, 4.2.99.2
   H2O + O-Phospho-L-homoserine → Phosphate + L-Threonine  (cytosol)
   Genes: DHPHOK_07105

22. L-threonine ammonia-lyase (2-oxobutanoate-forming) (rxn00737_c0), EC 4.3.1.19
   L-Threonine → NH3 + 2-Oxobutyrate  (cytosol)

23. choline dehydrogenase (rxn10770_c0), EC 1.1.1.1
   NAD + Choline ⇌ NADH + H+ + Betaine aldehyde  (cytosol)
   Genes: DHPHOK_18170

Genes: DHPHOK_17755, DHPHOK_04760, DHPHOK_02040, DHPHOK_07095, DHPHOK_17095, DHPHOK_12240, DHPHOK_14385, DHPHOK_02645, DHPHOK_13415, DHPHOK_13420, DHPHOK_15225, DHPHOK_07105, DHPHOK_12300, DHPHOK_12210, DHPHOK_12590, DHPHOK_03480, DHPHOK_10925, DHPHOK_17075, DHPHOK_09810, DHPHOK_18170, DHPHOK_16020, DHPHOK_16050, DHPHOK_17080, DHPHOK_12205